Pathway: beta-Alanine metabolism - Rhodococcus sp. D-6
KEGG pathway rhox00410
Organism: Rhodococcus sp. D-6 (Prokaryotes > Bacteria > Actinomycetota > Rhodococcus)
Derived from the reference map by orthology, which does not show that the pathway is active here.
Class: Metabolism > Metabolism of other amino acids

[Reactions]
  Propanoyl-CoA <=> Propenoyl-CoA. Propanoyl-CoA + Oxygen <=> Propenoyl-CoA + Hydrogen peroxide (R12356, EC 1.3.3.6). Catalysed by acyl-CoA oxidase: RBB84_14045.
  Propenoyl-CoA <=> 3-Hydroxypropionyl-CoA. 3-Hydroxypropionyl-CoA <=> Propenoyl-CoA + H2O (R03045, EC 4.2.1.17). Catalysed by enoyl-CoA hydratase: RBB84_04030, RBB84_10835; 3-hydroxyacyl-CoA dehydrogenase / enoyl-CoA hydratase / 3-hydroxybutyryl-CoA epimerase: RBB84_22815.
  3-Oxopropanoate => Acetyl-CoA. 3-Oxopropanoate + CoA + NAD+ <=> Acetyl-CoA + CO2 + NADH + H+ (R00705, EC 1.2.1.18, 1.2.1.27). Catalysed by malonate-semialdehyde dehydrogenase (acetylating) / methylmalonate-semialdehyde dehydrogenase: RBB84_04010.
  3-Oxopropanoate => Acetyl-CoA. 3-Oxopropanoate + CoA + NADP+ <=> Acetyl-CoA + CO2 + NADPH + H+ (R00706, EC 1.2.1.18). Catalysed by malonate-semialdehyde dehydrogenase (acetylating) / methylmalonate-semialdehyde dehydrogenase: RBB84_04010.
  beta-Alanine <=> 3-Oxopropanoate. beta-Alanine + 2-Oxoglutarate <=> 3-Oxopropanoate + L-Glutamate (R00908, EC 2.6.1.19). Catalysed by 4-aminobutyrate aminotransferase: RBB84_23670.
  beta-Alanine => Pantothenate. ATP + (R)-Pantoate + beta-Alanine <=> AMP + Diphosphate + Pantothenate (R02473, EC 6.3.2.1). Catalysed by pantoate--beta-alanine ligase: panC (RBB84_23350).
  L-Aspartate => beta-Alanine. L-Aspartate <=> beta-Alanine + CO2 (R00489, EC 4.1.1.11, 4.1.1.15). Catalysed by aspartate 1-decarboxylase: RBB84_23355; glutamate decarboxylase: RBB84_10725.
  3-Ureidopropionate <=> beta-Alanine. 3-Ureidopropionate + H2O <=> beta-Alanine + CO2 + Ammonia (R00905, EC 3.5.1.6). Catalysed by beta-ureidopropionase / N-carbamoyl-L-amino-acid hydrolase: RBB84_04880.
  3-Aminopropanal => beta-Alanine. 3-Aminopropanal + NAD+ + H2O <=> beta-Alanine + NADH + H+ (R00904, EC 1.2.1.3). Catalysed by aldehyde dehydrogenase (NAD+): RBB84_02370, RBB84_03780, RBB84_07240, RBB84_16360.
  4-Aminobutyraldehyde => 4-Aminobutanoate. 4-Aminobutyraldehyde + NAD+ + H2O <=> 4-Aminobutanoate + NADH + H+ (R02549, EC 1.2.1.3). Catalysed by aldehyde dehydrogenase (NAD+): RBB84_02370, RBB84_03780, RBB84_07240, RBB84_16360.
